SRR9275195.asm1 (Gibbons-Lab/2021_microbiome_course_data): Phosphate and sulfur
Organism: an organism or community that the file does not name
3 reactions.
The model file names no subsystems; reactions are grouped by the subsystem or pathway that their identifiers have in BiGG, VMH, KEGG or MetaCyc, so a group may be only a fragment of its pathway.

reaction | equation | compartment | EC | gene rule | PMID
FMN dependent monooxygenase  hexanesulfonate | Flavin mononucleotide reduced C17H21N4O9P + Hexanesulfonate + O2 -> FMN C17H19N4O9P + H2O + H+ + Hexanal + Sulfite | cytosol | - | - | -
Sulfite reductase  NADPH2 | 3 H2O + Hydrogen sulfide + 3 Nicotinamide adenine dinucleotide phosphate <-> 5 H+ + 3 Nicotinamide adenine dinucleotide phosphate - reduced + Sulfite | cytosol | 1.8.1.2 | - | -
FMN dependent monooxygenase  taurine | Flavin mononucleotide reduced C17H21N4O9P + O2 + Taurine -> Aminoacetaldehyde C2H5NO + FMN C17H19N4O9P + H2O + H+ + Sulfite | cytosol | - | - | -